output_orthofinder_from_CFT073 (PaulineGHG/aucomana): tetrapyrrole biosynthesis II (from glycine)
Organism: an organism or community that the file does not name
3 reactions and 3 genes.

reaction | equation | compartment | EC | gene rule | PMID
PORPHOBILSYNTH-RXN: Delta-aminolevulinic acid dehydratase | 2 5-aminolevulinate -> 2 H2O + H+ + porphobilinogen | cytosol | - | EC042_0403 | -
OHMETHYLBILANESYN-RXN: Porphobilinogen deaminase | 4 porphobilinogen + H2O -> preuroporphyrinogen + 4 ammonium | cytosol | - | EC042_4180 | -
UROGENIIISYN-RXN: Uroporphyrinogen-III synthase | preuroporphyrinogen -> H2O + uroporphyrinogen-III | cytosol | - | EC042_4179 | -

Genes: EC042_4180, EC042_0403, EC042_4179